AGORA2 Escherichia coli KTE150: Beta-alanine metabolism
Organism: Escherichia coli KTE150
8 reactions and 18 genes.

- 4-Aminobutanal + H2O + NAD+ => 4-Aminobutanoate + 2 H+ + NADH in the cytosol. Aminobutyraldehyde Dehydrogenase (EC 1.2.1.-, 1.2.1.19, 1.2.1.3), encoded by (WP_000153502.1 or WP_000183978.1 or WP_001075686.1 or WP_000115933.1) or WK9_RS15240 or (WK9_RS05555 or WP_001289165.1 or WP_000799949.1) or WK9_RS15350.
- 4-Aminobutanal + H2O + NADP+ <=> 4-Aminobutanoate + 2 H+ + NADPH in the cytosol. 4-Aminobutyraldehyde:nad[c]+ oxidoreductase (EC 1.2.1.3), encoded by WP_000153502.1 or WP_000115933.1 or WP_001075686.1 or WP_000183978.1.
- L-aspartate + H+ => beta-alanine + CO2 in the cytosol. Aspartate 1-Decarboxylase (EC 4.1.1.11, 4.1.1.15), encoded by 1169392.3.177.peg.
- Anserine + H2O <=> 3-Methylhistidine + beta-alanine in the cytosol. beta-Alanyl-N(pai)-methyl-L-histidine hydrolase, encoded by WP_000444545.1.
- beta-Alanopine + H2O + NAD+ <=> beta-alanine + H+ + NADH + Pyruvate in the cytosol. N-(D-1-carboxyethyl)-beta-alanine:NAD+ oxidoreductase(beta-alanine-forming), encoded by WK9_RS22455 or WP_000624375.1.
- H2O + N-Acetyl-beta-alanine <=> Acetate + beta-alanine in the cytosol. N-Acetyl-beta-alanine amidohydrolase, encoded by WK9_RS18885 or WP_000271154.1 or WP_001525736.1.
- beta-Alanyl-CoA <=> H+ + Ammonium + acryloyl-CoA(4-) in the cytosol. beta-Alanyl-CoA cmmonia-lyase, encoded by WP_001230079.1 or WK9_RS02665.
- beta-Aminopropion aldehyde + H2O + NAD+ => beta-alanine + 2 H+ + NADH in the cytosol. Beta-Aminopropion Aldehyde:NAD+ Oxidoreductase, encoded by (WP_000153502.1 or WP_000115933.1 or WP_001075686.1 or WP_000183978.1) or WK9_RS15350.

Genes: WP_000153502.1, WP_000183978.1, WP_001075686.1, WP_000115933.1, WK9_RS15240, WK9_RS05555, WP_001289165.1, WP_000799949.1, WK9_RS15350, 1169392.3.177.peg, WP_001230079.1, WK9_RS02665, WP_000444545.1, WK9_RS22455, WP_000624375.1, WK9_RS18885, WP_000271154.1, WP_001525736.1